AGORA2 Lachnospira nov ERR1022394: genome-scale metabolic model of Lachnospira nov ERR1022394 (version 2.01)
AGORA2 reconstructs the metabolism of human-associated microbes: drafts from KBase/ModelSEED refined with the DEMETER pipeline (Heinken et al. 2023, PMID 36658342).

The model has 944 reactions, 904 metabolites and 574 genes. Metabolites by compartment: cytoplasm 803, extracellular 101.
Reactions are grouped by the subsystem they have in other AGORA2 strains.

Subsystems (reactions, genes):
- Glycerophospholipid metabolism: 144, 20
- Exchange/demand reaction: 111, 114
- Transport, extracellular: 106, 58
- Fatty acid synthesis: 96, 13
- Nucleotide interconversion: 34, 23
- Cell wall biosynthesis: 29, 19
- Glycolysis/gluconeogenesis: 25, 24
- Valine, leucine, and isoleucine metabolism: 20, 14
- Peptide metabolism: 18, 5
- Pyruvate metabolism: 17, 20
- Folate metabolism: 16, 9
- Arginine and proline metabolism: 15, 20
- Pentose phosphate pathway: 15, 14
- Methionine and cysteine metabolism: 14, 16
- NAD metabolism: 14, 8
- Terpenoid backbone biosynthesis: 14, 12
- Ubiquinone and other terpenoid-quinone biosynthesis: 13, 0
- Pyrimidine synthesis: 13, 20
- Glycine, serine, alanine, and threonine metabolism: 12, 13
- Purine synthesis: 11, 9
- Phenylalanine metabolism: 11, 13
- Vitamin B12 metabolism: 10, 1
- Aminosugar metabolism: 10, 9
- Starch and sucrose metabolism: 10, 6
- Vitamin B2 metabolism: 9, 9
- Histidine metabolism: 9, 10
- Purine catabolism: 8, 5
- Pentose and glucuronate interconversions: 8, 10
- CoA synthesis: 8, 6
- Tryptophan metabolism: 8, 7
- Vitamin B6 metabolism: 7, 6
- Thiamine metabolism: 7, 10
- Pyrimidine catabolism: 7, 5
- Lysine metabolism: 6, 6
- Urea cycle: 6, 5
- Fructose and mannose metabolism: 6, 7
- Citric acid cycle: 6, 6
- Glyoxylate and dicarboxylate metabolism: 6, 9
- Alanine and aspartate metabolism: 5, 10
- Heme synthesis: 5, 4
- Glutamate metabolism: 5, 9
- Propanoate metabolism: 4, 7
- Nucleotide salvage pathway: 4, 3
- Cholesterol metabolism: 4, 3
- Unassigned: 4, 4
- Beta-alanine metabolism: 3, 1
- Sulfur metabolism: 3, 5
- Tyrosine metabolism: 3, 9
- Inositol phosphate metabolism: 2, 1
- Fatty acid oxidation: 2, 4
- Glutathione metabolism: 2, 5
- Respiration: 2, 11
- Biotin metabolism: 2, 4
- Nucleotide sugar metabolism: 2, 3
- Galactose metabolism: 2, 1
- tRNA Charging: 2, 2
- Benzoate degradation: 1, 1
- Tetrahydrobiopterin metabolism: 1, 1
- Miscellaneous: 1, 1
- Butanoate metabolism: 1, 1
- Oxidative phosphorylation: 1, 2
- Others: 1, 1
- Lipopolysaccharide biosynthesis: 1, 1
- ROS detoxification: 1, 2
- Reactions with no subsystem: 1, 0